1313.14091 (emmamglass/ProbioticsAndWomensHealth): genome-scale metabolic model of an organism or community that the file does not name
File 1313.14091.sbml in the GitHub repository emmamglass/ProbioticsAndWomensHealth.

The model has 976 reactions, 1055 metabolites and 720 genes. Metabolites by compartment: cytosol 1007, extracellular 48.
The model file names no subsystems; reactions are grouped by the subsystem or pathway that their identifiers have in BiGG, VMH, KEGG or MetaCyc, so a group may be only a fragment of its pathway.

Subsystems (reactions, genes):
- Reactions with no subsystem: 97, 94
- Purine metabolism: 65, 72
- Pyrimidine metabolism: 55, 51
- Exchange and demand reactions: 49, 0
- Transport: 41, 0
- Fatty acid biosynthesis: 35, 12
- Glycolysis / Gluconeogenesis: 28, 43
- Galactose metabolism: 27, 39
- Cysteine and methionine metabolism: 25, 30
- Metabolism of xenobiotics by cytochrome P450: 20, 6
- Phenylalanine, tyrosine and tryptophan biosynthesis: 19, 32
- Pentose phosphate pathway: 18, 28
- Arginine and proline metabolism: 18, 20
- Valine, leucine and isoleucine biosynthesis: 17, 8
- Amino sugar and nucleotide sugar metabolism: 14, 23
- One carbon pool by folate: 14, 12
- Fructose and mannose metabolism: 14, 33
- Starch and sucrose metabolism: 14, 19
- Glycine, serine and threonine metabolism: 13, 22
- Pantothenate and CoA biosynthesis: 13, 11
- Nicotinate and nicotinamide metabolism: 13, 17
- Phenylalanine metabolism: 13, 13
- Alanine, aspartate and glutamate metabolism: 13, 17
- Lysine biosynthesis: 13, 15
- Folate biosynthesis: 12, 8
- Glycerophospholipid metabolism: 11, 9
- Chlorocyclohexane and chlorobenzene degradation: 11, 4
- Porphyrin and chlorophyll metabolism: 10, 14
- Riboflavin metabolism: 10, 14
- Terpenoid backbone biosynthesis: 10, 7
- Valine, leucine and isoleucine degradation: 10, 3
- Glycerolipid metabolism: 9, 9
- Drug metabolism - other enzymes: 9, 15
- Thiamine metabolism: 9, 12
- Pentose and glucuronate interconversions: 8, 8
- Naphthalene degradation: 8, 6
- Pyruvate metabolism: 8, 16
- Peptidoglycan biosynthesis: 7, 8
- Ubiquinone and other terpenoid-quinone biosynthesis: 7, 3
- Streptomycin biosynthesis: 7, 13
- Vitamin B6 metabolism: 7, 4
- Fatty acid elongation: 7, 1
- Aminobenzoate degradation: 6, 9
- Glutathione metabolism: 6, 8
- Selenocompound metabolism: 6, 15
- Methane metabolism: 5, 7
- Benzoate degradation: 5, 4
- Limonene and pinene degradation: 5, 2
- Chloroalkane and chloroalkene degradation: 4, 6
- Polycyclic aromatic hydrocarbon degradation: 4, 1
- Nitrotoluene degradation: 4, 2
- Ethylbenzene degradation: 4, 1
- Drug metabolism - cytochrome P450: 4, 6
- Nitrogen metabolism: 4, 6
- Sulfur metabolism: 4, 4
- Inositol phosphate metabolism: 4, 3
- Glyoxylate and dicarboxylate metabolism: 4, 7
- Sphingolipid metabolism: 4, 8
- Propanoate metabolism: 4, 7
- Tryptophan metabolism: 3, 5
- Lipopolysaccharide biosynthesis: 3, 3
- D-Alanine metabolism: 3, 5
- Xylene degradation: 3, 2
- D-Glutamine and D-glutamate metabolism: 3, 4
- Butirosin and neomycin biosynthesis: 3, 5
- Fatty Acid Degradation: 2, 6
- Tyrosine metabolism: 2, 5
- Butanoate metabolism: 2, 2
- Ascorbate and aldarate metabolism: 2, 9
- Styrene degradation: 2, 4
- Arachidonic acid metabolism: 2, 3
- Lipoic acid metabolism: 2, 1
- Aminoacyl-tRNA biosynthesis: 2, 6
- Carbon fixation in photosynthetic organisms: 2, 7
- Biotin metabolism: 2, 2
- Taurine and hypotaurine metabolism: 2, 4
- Phenylpropanoid biosynthesis: 2, 2
- Fluorobenzoate degradation: 2, 1
- Toluene degradation: 2, 1
- Histidine metabolism: 2, 1
- Cyanoamino acid metabolism: 2, 1
- capsaicin biosynthesis: 2, 0
- archaetidylserine and archaetidylethanolamine biosynthesis: 2, 0
- Retinol metabolism: 1, 4
- pyruvate fermentation to acetate and lactate I: 1, 5
- S-methyl-5'-thioadenosine degradation III: 1, 5
- molybdenum cofactor biosynthesis: 1, 2
- glycerol degradation V: 1, 4
- superpathway of seleno-compound metabolism: 1, 1
- base-degraded thiamine salvage: 1, 2
- Penicillin and cephalosporin biosynthesis: 1, 1
- Caprolactam degradation: 1, 1
- Polyketide sugar unit biosynthesis: 1, 1
- superpathway of cytosolic glycolysis (plants), pyruvate dehydrogenase and TCA cycle: 1, 2
- Biosynthesis of ansamycins: 1, 6
- Steroid hormone biosynthesis: 1, 2
- Glycosphingolipid biosynthesis - ganglio series: 1, 4
- beta-Alanine metabolism: 1, 1
- unsaturated, even numbered fatty acid beta-oxidation: 1, 1
- Biosynthesis of vancomycin group antibiotics: 1, 1
- lactose degradation II: 1, 2
- trehalose degradation I (low osmolarity): 1, 1
- N-Glycan biosynthesis: 1, 2
- Biosynthesis of unsaturated fatty acids: 1, 2
- cyanate degradation: 1, 1
- Synthesis and degradation of ketone bodies: 1, 1
- L-methionine biosynthesis IV (archaea): 1, 0
- Bisphenol degradation: 1, 0
- L-lysine biosynthesis I: 1, 0
- nitrate reduction I (denitrification): 1, 0
- iron reduction and absorption: 1, 0
- rubber biosynthesis: 1, 0
- poly(ribitol phosphate) wall teichoic acid biosynthesis I (B. subtilis): 1, 0
- assimilatory sulfate reduction II: 1, 0
- superpathway of fatty acid biosynthesis initiation (E. coli): 1, 0
- 4-aminophenol degradation: 1, 0
- enterobacterial common antigen biosynthesis: 1, 0
- nitrite-dependent anaerobic methane oxidation: 1, 0
- hydrogen production I: 1, 0
- nitrogen fixation II (flavodoxin): 1, 0

Biomass reaction Biomass Reaction: 0.4 Protein biosynthesis + 0.15 RNA transcription + 0.05 DNA replication + 0.05 Lipid + 0.2 Cell Wall polymer + 0.2 Cofactor Pool + 20 H2O + 20 ATP => Biomass + 20 ADP + 20 Phosphate